Pantothenate and CoA biosynthesis in an organism or community that the file does not name
Subsystem of Cherry (AsaLap/PlantGEMs), a genome-scale metabolic model of an organism or community that the file does not name. It holds 7 reactions and 9 genes.

1. acetolactate synthase, chloroplast / acetohydroxy-acid synthase (ALS), EC 2.2.1.6
   2 Pyruvate_c => 2-Acetolactate + CO2_c  (cytosol)
   Genes: mRNA:PAV08_REGINAg0359611 or mRNA:PAV05_REGINAg0230211

2. ketol-acid reductoisomerase, EC 1.1.1.86
   2-Acetolactate + NADPH + H+_c => 2,3-Dihydroxy-3-methylbutanoate + NADP+  (cytosol)
   Genes: mRNA:000390F_QUIVER_OBJg0447621 or mRNA:PAV03_REGINAg0156231

3. dehydratase family, EC 4.2.1.9
   2,3-Dihydroxy-3-methylbutanoate => 3-Methyl-2-oxobutanoic acid + H2O_c  (cytosol)
   Genes: mRNA:PAV01_REGINAg0000411

4. beta-ureidopropionase, EC 3.5.1.6
   3-Ureidopropionate + H2O_c <=> beta-Alanine + CO2_c + NH3_c  (cytosol)
   Genes: mRNA:PAV08_REGINAg0372641

5. pantoate-beta-alanine ligase, EC 6.3.2.1
   (R)-Pantoate + ATP_c + beta-Alanine => Pantothenate + AMP_c + Pyrophosphate_c  (cytosol)
   Genes: mRNA:PAV08_REGINAg0393671

6. dihydropyrimidinase, EC 3.5.2.2
   5,6-Dihydrouracil + H2O_c <=> 3-Ureidopropionate  (cytosol)
   Genes: mRNA:PAV04_REGINAg0223431

7. halotolerance protein (HAL3A), EC 4.1.1.36
   (R)-4'-Phosphopantothenoyl-L-cysteine => Pantetheine 4'-phosphate + CO2_c  (cytosol)
   Genes: mRNA:PAV05_REGINAg0251311

Genes: mRNA:PAV08_REGINAg0359611, mRNA:PAV05_REGINAg0230211, mRNA:PAV08_REGINAg0372641, mRNA:PAV01_REGINAg0000411, mRNA:PAV04_REGINAg0223431, mRNA:PAV08_REGINAg0393671, mRNA:000390F_QUIVER_OBJg0447621, mRNA:PAV03_REGINAg0156231, mRNA:PAV05_REGINAg0251311